. (ModelSEED/MicrobiomeNotebooks): Pentose and glucuronate interconversions
Organism: Segatella copri DSM 18205
18 reactions and 16 genes.
The model file names no subsystems; reactions are grouped by the subsystem or pathway that their identifiers have in BiGG, VMH, KEGG or MetaCyc, so a group may be only a fragment of its pathway.

- H2O + 2 NAD + UDP-glucose ⇌ 2 NADH + 3 H+ + UDPglucuronate in the cytosol. UDP-glucose:NAD+ 6-oxidoreductase (EC 1.1.1.22), encoded by IHFGKI_07390.
- ATP + D-Lyxulose → ADP + H+ + D-Xylulose5-phosphate in the cytosol. ATP:D-xylulose 5-phosphotransferase (EC 2.7.1.17), encoded by IHFGKI_05410.
- L-ribulose-5-phosphate ⇌ D-Xylulose5-phosphate in the cytosol. L-ribulose-5-phosphate 4-epimerase (EC 5.1.3.4), encoded by IHFGKI_03635.
- ATP + D-Ribulose → ADP + H+ + D-Ribulose5-phosphate in the cytosol. ATP:D-ribulose 5-phosphotransferase (EC 2.7.1.16, 2.7.1.47), encoded by IHFGKI_03625.
- 5-Dehydro-4-deoxy-D-glucuronate ⇌ 2,5-Diketo-3-deoxy-D-gluconate in the cytosol. 5-Dehydro-4-deoxy-D-glucuronate ketol-isomerase (EC 5.3.1.17), encoded by IHFGKI_00915.
- NAD + 2-keto-3-deoxygluconate ⇌ NADH + H+ + 2,5-Diketo-3-deoxy-D-gluconate in the cytosol. 2-Dehydro-3-deoxy-D-gluconate:NAD+ 5-oxidoreductase (EC 1.1.1.125, 1.1.1.127), encoded by IHFGKI_11610.
- D-Galacturonate ⇌ D-Tagaturonate in the cytosol. D-Galacturonate aldose-ketose-isomerase (EC 5.3.1.12), encoded by IHFGKI_03795.
- NAD + D-Altronate ⇌ NADH + H+ + D-Tagaturonate in the cytosol. D-Altronate:NAD+ 3-oxidoreductase (EC 1.1.1.58), encoded by IHFGKI_05560.
- galacturonate ⇌ D-Tagaturonate in the cytosol. D-Galacturonate aldose-ketose-isomerase (EC 5.3.1.12), encoded by IHFGKI_03795.
- ATP + L-Lyxulose → ADP + H+ + L-Xylulose 1-phosphate in the cytosol. ATP:L-xylulose 1-phosphotransferase (EC 2.7.1.5), encoded by IHFGKI_09065.
- D-Altronate → H2O + 2-keto-3-deoxygluconate in the cytosol. D-altronate hydro-lyase (2-dehydro-3-deoxy-D-gluconate-forming) (EC 4.2.1.7), encoded by IHFGKI_04525.
- NAD + D-Mannonate ⇌ NADH + H+ + D-Fructuronate in the cytosol. D-Mannonate:NAD+ 5-oxidoreductase (EC 1.1.1.57), encoded by IHFGKI_01060.
- Glucuronate ⇌ D-Fructuronate in the cytosol. D-glucuronate aldose-ketose-isomerase (EC 5.3.1.12), encoded by IHFGKI_03795.
- NADP + L-Lyxitol ⇌ NADPH + H+ + L-Arabinose in the cytosol. L-Arabitol:NADP+ 1-oxidoreductase (EC 1.1.1.21), encoded by IHFGKI_04725 or IHFGKI_04975.
- L-Arabinose ⇌ L-Ribulose in the cytosol. L-Arabinose aldose-ketose-isomerase (EC 5.3.1.4), encoded by IHFGKI_03630.
- ATP + L-Ribulose → ADP + H+ + L-ribulose-5-phosphate in the cytosol. ATP:L-ribulose 5-phosphotransferase (EC 2.7.1.16), encoded by IHFGKI_03625.
- D-Mannonate → H2O + 2-keto-3-deoxygluconate in the cytosol. D-mannonate hydro-lyase (EC 4.2.1.8), encoded by IHFGKI_01065.
- L-Lyxulose ⇌ L-Lyxose in the cytosol. L-lyxose aldose-ketose-isomerase (EC 5.3.1.-), encoded by IHFGKI_09070.

Genes: IHFGKI_07390, IHFGKI_05410, IHFGKI_03635, IHFGKI_03625, IHFGKI_00915, IHFGKI_03630, IHFGKI_11610, IHFGKI_03795, IHFGKI_05560, IHFGKI_09065, IHFGKI_04525, IHFGKI_01060, IHFGKI_04725, IHFGKI_04975, IHFGKI_01065, IHFGKI_09070